v4.1.2 (Halion1/dFBA-Y.lipo): Tyrosine metabolism
Organism: Yarrowia lipolytica
33 reactions and 18 genes.

1. mitochondrial alcohol dehydrogenase, EC 1.1.1.1
   acetaldehyde + H+ + NADH => ethanol + NAD  (mitochondrion)
   Genes: YALI0A15147g or YALI0A16379g or YALI0D25630g or YALI0E07766g or YALI0E17787g
   Evidence: PMID 12499363
   KEGG R00754
   Note: Reaction included due to orthology with S. cerevisiae gene, added by getModelFromHomology

2. aldehyde dehydrogenase (2-methylbutanol, NAD), EC 1.1.1.-, 1.1.1.1, 1.1.1.284
   2-methylbutanal + H+ + NADH => 2-methylbutanol + NAD  (cytoplasm)
   Genes: YALI0A15147g or YALI0A16379g or YALI0D25630g or YALI0E07766g or YALI0E17787g or YALI0F09603g
   Evidence: PMID 12702265
   Note: Reaction included due to orthology with S. cerevisiae gene, added by getModelFromHomology

3. aldehyde dehydrogenase (2-methylbutanol, NAD), EC 1.1.1.1
   2-methylbutanal + H+ + NADH => 2-methylbutanol + NAD  (mitochondrion)
   Genes: YALI0A15147g or YALI0A16379g or YALI0D25630g or YALI0E07766g or YALI0E17787g
   Evidence: PMID 12499363
   Note: Reaction included due to orthology with S. cerevisiae gene, added by getModelFromHomology

4. aldehyde dehydrogenase (2-phenylethanol, NAD), EC 1.1.1.-, 1.1.1.1, 1.1.1.284
   H+ + NADH + phenylacetaldehyde => 2-phenylethanol + NAD  (cytoplasm)
   Genes: YALI0A15147g or YALI0A16379g or YALI0D25630g or YALI0E07766g or YALI0E17787g or YALI0F09603g
   Evidence: PMID 12702265
   KEGG R02611
   Note: Reaction included due to orthology with S. cerevisiae gene, added by getModelFromHomology

5. aldehyde dehydrogenase (2-phenylethanol, NAD), EC 1.1.1.1
   H+ + NADH + phenylacetaldehyde => 2-phenylethanol + NAD  (mitochondrion)
   Genes: YALI0A15147g or YALI0A16379g or YALI0D25630g or YALI0E07766g or YALI0E17787g
   Evidence: PMID 12499363
   KEGG R02611
   Note: Reaction included due to orthology with S. cerevisiae gene, added by getModelFromHomology

6. aldehyde dehydrogenase (3-aminopropanal, NAD), EC 1.2.1.3
   H2O + NAD + 3-aminopropanal => beta-alanine + 2 H+ + NADH  (cytoplasm)
   Genes: YALI0C03025g or YALI0D07942g or YALI0E00264g or YALI0F04444g
   Evidence: PMID 12586697
   Note: Reaction included due to bidirectional BLAST with S. cerevisiae gene, added by getModelFromHomology

7. aldehyde dehydrogenase (isoamyl alcohol, NAD), EC 1.1.1.-, 1.1.1.1, 1.1.1.284
   3-methylbutanal + H+ + NADH => isoamylol + NAD  (cytoplasm)
   Genes: YALI0A15147g or YALI0A16379g or YALI0D25630g or YALI0E07766g or YALI0E17787g or YALI0F09603g
   Evidence: PMID 12702265
   KEGG R05685
   Note: Reaction included due to orthology with S. cerevisiae gene, added by getModelFromHomology

8. aldehyde dehydrogenase (isoamyl alcohol, NAD), EC 1.1.1.1
   3-methylbutanal + H+ + NADH => isoamylol + NAD  (mitochondrion)
   Genes: YALI0A15147g or YALI0A16379g or YALI0D25630g or YALI0E07766g or YALI0E17787g
   Evidence: PMID 12499363
   KEGG R05685
   Note: Reaction included due to orthology with S. cerevisiae gene, added by getModelFromHomology

9. aldehyde dehydrogenase (isobutyl alcohol, NAD), EC 1.1.1.-, 1.1.1.1, 1.1.1.284
   H+ + isobutyraldehyde + NADH => isobutanol + NAD  (cytoplasm)
   Genes: YALI0A15147g or YALI0A16379g or YALI0D25630g or YALI0E07766g or YALI0E17787g or YALI0F09603g
   Evidence: PMID 12702265
   Note: Reaction included due to orthology with S. cerevisiae gene, added by getModelFromHomology

10. aldehyde dehydrogenase (isobutyl alcohol, NAD), EC 1.1.1.1
   H+ + isobutyraldehyde + NADH => isobutanol + NAD  (mitochondrion)
   Genes: YALI0A15147g or YALI0A16379g or YALI0D25630g or YALI0E07766g or YALI0E17787g
   Evidence: PMID 12499363
   Note: Reaction included due to orthology with S. cerevisiae gene, added by getModelFromHomology

11. aldehyde dehydrogenase (phenylacetaldehyde, NAD), EC 1.2.1.3
   H2O + NAD + phenylacetaldehyde => 2 H+ + NADH + phenylacetic acid  (cytoplasm)
   Genes: YALI0C03025g or YALI0D07942g or YALI0E00264g or YALI0F04444g
   Evidence: PMID 8801420
   KEGG R02536
   Note: Reaction included due to bidirectional BLAST with S. cerevisiae gene, added by getModelFromHomology

12. aldehyde dehydrogenase (tryptophol, NAD), EC 1.1.1.-, 1.1.1.1, 1.1.1.284
   H+ + indol-3-ylacetaldehyde + NADH => NAD + tryptophol  (cytoplasm)
   Genes: YALI0A15147g or YALI0A16379g or YALI0D25630g or YALI0E07766g or YALI0E17787g or YALI0F09603g
   Evidence: PMID 12702265
   KEGG R02679
   Note: Reaction included due to orthology with S. cerevisiae gene, added by getModelFromHomology

13. aldehyde dehydrogenase (tryptophol, NAD), EC 1.1.1.1
   H+ + indol-3-ylacetaldehyde + NADH => NAD + tryptophol  (mitochondrion)
   Genes: YALI0A15147g or YALI0A16379g or YALI0D25630g or YALI0E07766g or YALI0E17787g
   Evidence: PMID 12499363
   KEGG R02679
   Note: Reaction included due to orthology with S. cerevisiae gene, added by getModelFromHomology

14. formaldehyde dehydrogenase, EC 1.1.1.-, 1.1.1.1, 1.1.1.284
   formaldehyde + glutathione + NAD => H+ + NADH + S-formylglutathione  (cytoplasm)
   Genes: YALI0F09603g
   Note: Reaction included due to orthology and bidirectional BLAST with S. cerevisiae gene, added by getModelFromHomology

15. succinate-semialdehyde dehydrogenase (NADP), EC 1.2.1.16
   H2O + NADP(+) + succinic semialdehyde => 2 H+ + NADPH + succinate  (cytoplasm)
   Genes: YALI0F26191g
   Evidence: PMID 11031268
   KEGG R00714
   Note: Reaction included due to bidirectional BLAST with S. cerevisiae gene, added by getModelFromHomology

16. 2-aminoadipate transaminase, EC 2.6.1.39, 2.6.1.57, 2.6.1.7
   2-oxoadipic acid + L-glutamate <=> 2-oxoglutarate + L-2-aminoadipate  (cytoplasm)
   Genes: YALI0E08360g or YALI0E20977g or YALI0E28787g
   Evidence: PMID 10714900, 19342587
   KEGG R01939
   Note: Reaction included due to orthology and bidirectional BLAST with S. cerevisiae gene, added by getModelFromHomology

17. aspartate transaminase, EC 2.6.1.1
   2-oxoglutarate + L-aspartate <=> L-glutamate + oxaloacetate  (cytoplasm)
   Genes: YALI0B02178g or YALI0F29337g
   Evidence: PMID 1859361
   KEGG R00355
   Note: Reaction included due to bidirectional BLAST with S. cerevisiae gene, added by getModelFromHomology

18. histidinol-phosphate transaminase, EC 2.6.1.9
   3-(imidazol-4-yl)-2-oxopropyl dihydrogen phosphate + L-glutamate => 2-oxoglutarate + L-histidinol phosphate  (cytoplasm)
   Genes: YALI0E01254g
   KEGG R03243
   Note: Reaction included due to orthology and bidirectional BLAST with S. cerevisiae gene, added by getModelFromHomology

19. L-erythro-4-hydroxyglutamate:2-oxoglutarate aminotransferase, EC 2.6.1.1
   2-oxoglutarate + erythro-4-hydroxy-L-glutamic acid => L-glutamate + 4-hydroxy-2-oxoglutarate  (cytoplasm)
   Genes: YALI0B02178g or YALI0F29337g
   Note: Reaction included due to bidirectional BLAST with S. cerevisiae gene, added by getModelFromHomology

20. phenylalanine transaminase, EC 2.6.1.39, 2.6.1.57
   2-oxoglutarate + L-phenylalanine <=> keto-phenylpyruvate + L-glutamate  (cytoplasm)
   Genes: YALI0E20977g
   Evidence: PMID 9491082, 9491083
   KEGG R00694
   Note: Reaction included due to orthology and bidirectional BLAST with S. cerevisiae gene, added by getModelFromHomology

21. phenylalanine transaminase, EC 2.6.1.57, 2.6.1.7
   L-phenylalanine + pyruvate <=> keto-phenylpyruvate + L-alanine  (cytoplasm)
   Genes: YALI0C05258g
   Evidence: PMID 9491082, 9491083
   KEGG R00694
   Note: Reaction included due to orthology with S. cerevisiae gene, added by getModelFromHomology

22. tryptophan transaminase, EC 2.6.1.57, 2.6.1.7
   keto-phenylpyruvate + L-tryptophan => indole-3-pyruvate + L-phenylalanine  (cytoplasm)
   Genes: YALI0C05258g
   Evidence: PMID 9491082, 9491083
   KEGG R00684
   Note: Reaction included due to orthology with S. cerevisiae gene, added by getModelFromHomology

23. tyrosine transaminase, EC 2.6.1.57, 2.6.1.7
   3-(4-hydroxyphenyl)pyruvate + L-alanine <=> L-tyrosine + pyruvate  (cytoplasm)
   Genes: YALI0C05258g
   Evidence: PMID 9491082, 9491083
   KEGG R00734
   Note: Reaction included due to orthology with S. cerevisiae gene, added by getModelFromHomology

24. tyrosine transaminase, EC 2.6.1.39, 2.6.1.57
   3-(4-hydroxyphenyl)pyruvate + L-glutamate <=> 2-oxoglutarate + L-tyrosine  (cytoplasm)
   Genes: YALI0E20977g
   Evidence: PMID 9491082, 9491083
   KEGG R00734
   Note: Reaction included due to orthology and bidirectional BLAST with S. cerevisiae gene, added by getModelFromHomology

25. tryptophan transaminase, EC 2.6.1.39, 2.6.1.57
   2-oxoglutarate + L-tryptophan => indole-3-pyruvate + L-glutamate  (cytoplasm)
   Genes: YALI0E20977g
   Evidence: PMID 9491082, 9491083
   KEGG R00684
   Note: Reaction included due to orthology and bidirectional BLAST with S. cerevisiae gene, added by getModelFromHomology

26. alcohol dehydrogenase (ethanol to acetaldehyde), EC 1.1.1.1
   ethanol + NAD => acetaldehyde + H+ + NADH  (cytoplasm)
   Genes: YALI0A15147g or YALI0A16379g or YALI0D25630g or YALI0E07766g or YALI0E17787g
   Evidence: PMID 12702265
   KEGG R00754
   Note: Reaction included due to orthology with S. cerevisiae gene, added by getModelFromHomology

27. alcohol dehydrogenase, (acetaldehyde to ethanol), EC 1.1.1.1
   acetaldehyde + H+ + NADH => ethanol + NAD  (cytoplasm)
   Genes: YALI0A15147g or YALI0A16379g or YALI0D25630g or YALI0E07766g or YALI0E17787g
   Evidence: PMID 12499363
   KEGG R00754

28. acetaldehyde dehydrogenase, EC 1.2.1.3
   acetaldehyde + H2O + NAD => acetate + H+ + NADH  (cytoplasm)
   Genes: YALI0C03025g or YALI0D07942g or YALI0E00264g or YALI0F04444g
   KEGG R00711
   Note: Reaction included due to bidirectional BLAST with S. cerevisiae gene, added by getModelFromHomology

29. aspartate transaminase, EC 2.6.1.1
   L-glutamate + oxaloacetate => 2-oxoglutarate + L-aspartate  (mitochondrion)
   Genes: YALI0B02178g or YALI0F29337g
   Evidence: PMID 1482685
   KEGG R00355
   Note: Reaction included due to orthology with S. cerevisiae gene

30. L-erythro-4-hydroxyglutamate:2-oxoglutarate aminotransferase, EC 2.6.1.1
   2-oxoglutarate + erythro-4-hydroxy-L-glutamic acid => L-glutamate + 4-hydroxy-2-oxoglutarate  (mitochondrion)
   Genes: YALI0B02178g or YALI0F29337g
   Note: Reaction included due to orthology with S. cerevisiae gene

31. aspartate transaminase, EC 2.6.1.1
   2-oxoglutarate + L-aspartate <=> L-glutamate + oxaloacetate  (peroxisome)
   Genes: YALI0B02178g or YALI0F29337g
   Evidence: PMID 9288922
   KEGG R00355
   Note: Reaction included due to bidirectional BLAST with S. cerevisiae gene, added by getModelFromHomology

32. tyrosine transaminase, EC 2.6.1.1
   3-(4-hydroxyphenyl)pyruvate + L-glutamate => 2-oxoglutarate + L-tyrosine  (peroxisome)
   Genes: YALI0B02178g or YALI0F29337g
   KEGG R00734
   Note: Reaction included due to bidirectional BLAST with S. cerevisiae gene, added by getModelFromHomology

33. L-erythro-4-hydroxyglutamate:2-oxoglutarate aminotransferase, EC 2.6.1.1
   2-oxoglutarate + erythro-4-hydroxy-L-glutamic acid => 4-hydroxy-2-oxoglutarate + L-glutamate  (peroxisome)
   Genes: YALI0B02178g or YALI0F29337g
   Note: Reaction included due to bidirectional BLAST with S. cerevisiae gene, added by getModelFromHomology